Cardiolipin Biosynthesis CL(18:1(11Z)/18:2(9Z,12Z)/18:3(9Z,12Z,15Z)/22:0) (SMP0099607, PW100630)

Organism: Drosophila melanogaster
Category: Metabolic

Description
Cardiolipin (CL) is an important component of the inner mitochondrial membrane where it constitutes about 20% of the total lipid composition. It is essential for the optimal function of numerous enzymes that are involved in mitochondrial energy metabolism (Wikipedia). Cardiolipin biosynthesis occurs mainly in the mitochondria, but there also exists an alternative synthesis route for CDP-diacylglycerol that takes place in the endoplasmic reticulum. This second route may supplement this pathway. All membrane-localized enzymes are coloured dark green in the image. First, dihydroxyacetone phosphate (or glycerone phosphate) from glycolysis is used by the cytosolic enzyme glycerol-3-phosphate dehydrogenase [NAD(+)] to synthesize sn-glycerol 3-phosphate. Second, the mitochondrial outer membrane enzyme glycerol-3-phosphate acyltransferase esterifies an acyl-group to the sn-1 position of sn-glycerol 3-phosphate to form 1-acyl-sn-glycerol 3-phosphate (lysophosphatidic acid or LPA). Third, the enzyme 1-acyl-sn-glycerol-3-phosphate acyltransferase converts LPA into phosphatidic acid (PA or 1,2-diacyl-sn-glycerol 3-phosphate) by esterifying an acyl-group to the sn-2 position of the glycerol backbone. PA is then transferred to the inner mitochondrial membrane to continue cardiolipin synthesis. Fourth, magnesium-dependent phosphatidate cytidylyltransferase catalyzes the conversion of PA into CDP-diacylglycerol. Fifth, CDP-diacylglycerol--glycerol-3-phosphate 3-phosphatidyltransferase synthesizes phosphatidylglycerophosphate (PGP). Sixth, phosphatidylglycerophosphatase and protein-tyrosine phosphatase dephosphorylates PGP to form phosphatidylglycerol (PG). Last, cardiolipin synthase catalyzes the synthesis of cardiolipin by transferring a phosphatidyl group from a second CDP-diacylglycerol to PG. It requires a divalent metal cation cofactor.

Proteins
Phosphatidate cytidylyltransferase (CdsA-RA, B6IDT4); BcDNA.GH07066 (mino, Q9Y137); 1-acyl-sn-glycerol-3-phosphate acyltransferase (Agpat1, Q9VYJ4); Glycerol-3-phosphate dehydrogenase [NAD(+)], cytoplasmic (Gpdh, Q9VML0); CDP-diacylglycerol--glycerol-3-phosphate 3-phosphatidyltransferase (PL D, Q9VE36); Phosphatidylglycerophosphatase and protein-tyrosine phosphatase 1 (PTPMT1, Q9VCI6); Probable cardiolipin synthase (CMP-forming) (CLS, Q9VBN4)

Metabolites
CDP-DG(18:1(11Z)/18:2(9Z,12Z)); CDP-DG(18:3(9Z,12Z,15Z)/22:0); CL(18:1(11Z)/18:2(9Z,12Z)/18:3(9Z,12Z,15Z)/22:0); Coenzyme A; Cytidine monophosphate; Cytidine triphosphate; Dihydroxyacetone phosphate; Glycerol 3-phosphate; Hydrogen Ion; LPA(18:1(11Z)/0:0); Linoleoyl-CoA; NAD; NADH; PA(18:1(11Z)/18:2(9Z,12Z)); PG(18:1(11Z)/18:2(9Z,12Z)); PGP(18:1(11Z)/18:2(9Z,12Z)); Phosphate; Pyrophosphate; Water; cis-Vaccenoyl-CoA

Steps
1. NADH + Dihydroxyacetone phosphate + Hydrogen Ion => NAD + Glycerol 3-phosphate; enzyme: Glycerol-3-phosphate dehydrogenase [NAD(+)], cytoplasmic (Gpdh)
2. Glycerol 3-phosphate + cis-Vaccenoyl-CoA => Coenzyme A + LPA(18:1(11Z)/0:0); enzyme: BcDNA.GH07066 (mino)
3. Linoleoyl-CoA + LPA(18:1(11Z)/0:0) => Coenzyme A + PA(18:1(11Z)/18:2(9Z,12Z)); enzyme: 1-acyl-sn-glycerol-3-phosphate acyltransferase (Agpat1)
4. Transport: PA(18:1(11Z)/18:2(9Z,12Z)) [Mitochondrial Outer Membrane] => PA(18:1(11Z)/18:2(9Z,12Z)) [Mitochondrial Inner Membrane]
5. PA(18:1(11Z)/18:2(9Z,12Z)) + Cytidine triphosphate => CDP-DG(18:1(11Z)/18:2(9Z,12Z)) + Pyrophosphate; enzyme: Phosphatidate cytidylyltransferase (CdsA-RA); EC 2.7.7.41
6. CDP-DG(18:1(11Z)/18:2(9Z,12Z)) + Glycerol 3-phosphate => Cytidine monophosphate + PGP(18:1(11Z)/18:2(9Z,12Z)); enzyme: CDP-diacylglycerol--glycerol-3-phosphate 3-phosphatidyltransferase (PL D); EC 2.7.8.5
7. PGP(18:1(11Z)/18:2(9Z,12Z)) + Water => PG(18:1(11Z)/18:2(9Z,12Z)) + Phosphate; enzyme: Phosphatidylglycerophosphatase and protein-tyrosine phosphatase 1 (PTPMT1)
8. CDP-DG(18:3(9Z,12Z,15Z)/22:0) + PG(18:1(11Z)/18:2(9Z,12Z)) => Cytidine monophosphate + CL(18:1(11Z)/18:2(9Z,12Z)/18:3(9Z,12Z,15Z)/22:0); enzyme: Probable cardiolipin synthase (CMP-forming) (CLS)

Linked pathways
Glycolysis via Dihydroxyacetone phosphate